One subsystem of Path2Models BMID000000142112, a genome-scale metabolic model of Geitlerinema sp. PCC 7407: 10 reactions and 6 genes.
The model assigns no subsystems; reactions are grouped by the KEGG pathway of their KEGG reaction, so a group may be only a fragment of its pathway. Arrows are two-way because the pipeline did not curate directions.

1. L-Isoleucine:oxygen oxidoreductase (deaminating), EC 1.4.3.2
   H2O + L-isoleucine zwitterion + dioxygen <-> NH4(+) + hydrogen peroxide + (S)-3-methyl-2-oxovalerate  (intracellular)
   Genes: GEI7407_2675

2. L-Isoleucine:2-oxoglutarate aminotransferase, EC 2.6.1.42, 2.6.1.67
   2-oxoglutarate + L-isoleucine zwitterion <-> (S)-3-methyl-2-oxovalerate + L-glutamate  (intracellular)
   Genes: GEI7407_2675

3. R07603, EC 1.2.4.4
   2 H(+) + (S)-3-methyl-2-oxovalerate + Thiamine diphosphate <-> CO(2) + 2-Methyl-1-hydroxybutyl-TPP  (intracellular)
   Genes: GEI7407_1189

4. R07604, EC 1.2.4.4
   H(+) + [Dihydrolipoyllysine-residue (2-methylpropanoyl)transferase] S-(2-methylbutanoyl)dihydrolipoyllysine + Thiamine diphosphate <-> 2-Methyl-1-hydroxybutyl-TPP + Enzyme N6-(lipoyl)lysine  (intracellular)
   Genes: GEI7407_1189

5. enzyme N6-(dihydrolipoyl)lysine:NAD+ oxidoreductase, EC 1.8.1.4
   H(+) + NADH(2-) + Enzyme N6-(lipoyl)lysine <-> dihydrolipoylprotein + NAD(+)  (intracellular)
   Genes: GEI7407_1189 or GEI7407_1183 or GEI7407_2555 or GEI7407_2776

6. (S)-2-methylbutanoyl-CoA:enzyme N6-(dihydrolipoyl)lysine S-(2-methylbutanoyl)transferase, EC 2.3.1.168
   dihydrolipoylprotein + 2-methylbutanoyl-CoA <-> CoA + [Dihydrolipoyllysine-residue (2-methylpropanoyl)transferase] S-(2-methylbutanoyl)dihydrolipoyllysine  (intracellular)
   Genes: GEI7407_1189

7. L-leucine:NAD+ oxidoreductase (deaminating), EC 1.4.1.9
   H(+) + NADH(2-) + NH4(+) + 4-methyl-2-oxopentanoate <-> L-leucine zwitterion + H2O + NAD(+)  (intracellular)
   Genes: GEI7407_2675

8. L-Leucine:2-oxoglutarate aminotransferase, EC 2.6.1.42, 2.6.1.6, 2.6.1.67
   4-methyl-2-oxopentanoate + L-glutamate <-> L-leucine zwitterion + 2-oxoglutarate  (intracellular)
   Genes: GEI7407_2675

9. L-Valine:2-oxoglutarate aminotransferase, EC 2.6.1.42, 2.6.1.6
   3-methyl-2-oxobutanoate + L-glutamate <-> L-valine zwitterion + 2-oxoglutarate  (intracellular)
   Genes: GEI7407_2675 or GEI7407_0827

10. L-Valine:NAD+ oxidoreductase(deaminating), EC 1.4.1.23, 1.4.1.9
   H(+) + NADH(2-) + NH4(+) + 3-methyl-2-oxobutanoate <-> L-valine zwitterion + H2O + NAD(+)  (intracellular)
   Genes: GEI7407_0827 or GEI7407_2675

Genes: GEI7407_1189, GEI7407_1183, GEI7407_2555, GEI7407_2776, GEI7407_2675, GEI7407_0827

Subsystem: Valine, leucine and isoleucine degradation